A KEGG organism pathway
Organism: Streptococcus suis ST3 (serotype 3) (Prokaryotes > Bacteria > Bacilli > Streptococcus)
Derived from the reference map by orthology, which does not show that the pathway is active here.

[Reaction sequence 1]
(1) Oxaloacetate + Acetyl-CoA <=> Citrate. Citrate + CoA <=> Acetyl-CoA + H2O + Oxaloacetate (R00351, EC 2.3.3.1, 2.3.3.5). Catalysed by citrate synthase: citZ (SSUST3_1218).
(2) Citrate <=> Isocitrate. Citrate <=> cis-Aconitate + H2O (R01325, EC 4.2.1.3). Catalysed by aconitate hydratase: acnA (SSUST3_1219). Then: Isocitrate <=> cis-Aconitate + H2O (R01900, EC 4.2.1.3). Catalysed by aconitate hydratase: acnA. Alternatively: Citrate <=> Isocitrate (R01324, EC 4.2.1.3). Catalysed by aconitate hydratase: acnA.
(3) Isocitrate => 2-Oxoglutarate. Isocitrate + NADP+ <=> Oxalosuccinate + NADPH + H+ (R01899, EC 1.1.1.42). Catalysed by isocitrate dehydrogenase: icd (SSUST3_1217). Then: Oxalosuccinate <=> 2-Oxoglutarate + CO2 (R00268, EC 1.1.1.42). Catalysed by isocitrate dehydrogenase: icd. Alternatively: Isocitrate + NADP+ <=> 2-Oxoglutarate + CO2 + NADPH + H+ (R00267, EC 1.1.1.42). Catalysed by isocitrate dehydrogenase: icd.

[Reaction sequence 2]
(1) Pyruvate + Thiamin diphosphate => 2-(alpha-Hydroxyethyl)thiamine diphosphate. Pyruvate + Thiamin diphosphate <=> 2-(alpha-Hydroxyethyl)thiamine diphosphate + CO2 (R00014, EC 1.2.4.1). Catalysed by pyruvate dehydrogenase E1 component subunit alpha: pdhA (SSUST3_1691); pyruvate dehydrogenase E1 component subunit beta: SSUST3_1690.
(2) 2-(alpha-Hydroxyethyl)thiamine diphosphate + Enzyme N6-(lipoyl)lysine <=> [Dihydrolipoyllysine-residue acetyltransferase] S-acetyldihydrolipoyllysine + Thiamin diphosphate (R03270, EC 1.2.4.1). Catalysed by pyruvate dehydrogenase E1 component subunit alpha: pdhA; pyruvate dehydrogenase E1 component subunit beta: SSUST3_1690.
(3) [Dihydrolipoyllysine-residue acetyltransferase] S-acetyldihydrolipoyllysine <=> Acetyl-CoA + Enzyme N6-(dihydrolipoyl)lysine. Acetyl-CoA + Enzyme N6-(dihydrolipoyl)lysine <=> CoA + [Dihydrolipoyllysine-residue acetyltransferase] S-acetyldihydrolipoyllysine (R02569, EC 2.3.1.12). Catalysed by pyruvate dehydrogenase E2 component (dihydrolipoyllysine-residue acetyltransferase): SSUST3_1689.
Alternative to steps 1-3: Pyruvate => Acetyl-CoA. Pyruvate + CoA + NAD+ <=> Acetyl-CoA + CO2 + NADH + H+ (R00209, EC 1.2.1.104). Catalysed by pyruvate dehydrogenase E1 component subunit alpha: pdhA; pyruvate dehydrogenase E1 component subunit beta: SSUST3_1690; dihydrolipoyl dehydrogenase: acoL (SSUST3_1688); pyruvate dehydrogenase E2 component (dihydrolipoyllysine-residue acetyltransferase): SSUST3_1689.
(4) Enzyme N6-(dihydrolipoyl)lysine <=> Enzyme N6-(lipoyl)lysine. Enzyme N6-(dihydrolipoyl)lysine + NAD+ <=> Enzyme N6-(lipoyl)lysine + NADH + H+ (R07618, EC 1.8.1.4). Catalysed by dihydrolipoyl dehydrogenase: acoL.

[Compounds on the reference map, across all species]
Pyruvate; Acetyl-CoA; 2-Oxoglutarate; Oxaloacetate; Succinate; Thiamin diphosphate; Phosphoenolpyruvate; Succinyl-CoA; Fumarate; (S)-Malate; Citrate; Isocitrate; cis-Aconitate; 2-(alpha-Hydroxyethyl)thiamine diphosphate; Oxalosuccinate; 3-Carboxy-1-hydroxypropyl-ThPP; Enzyme N6-(lipoyl)lysine; Enzyme N6-(dihydrolipoyl)lysine; [Dihydrolipoyllysine-residue succinyltransferase] S-succinyldihydrolipoyllysine; [Dihydrolipoyllysine-residue acetyltransferase] S-acetyldihydrolipoyllysine

The pathway described above: Citrate cycle (TCA cycle) - Streptococcus suis ST3 (serotype 3)
KEGG pathway sst00020
Class: Metabolism > Carbohydrate metabolism

The citrate cycle (TCA cycle, Krebs cycle) is an important aerobic pathway for the final steps of the oxidation of carbohydrates and fatty acids. The cycle starts with acetyl-CoA, the activated form of acetate, derived from glycolysis and pyruvate oxidation for carbohydrates and from beta oxidation of fatty acids. The two-carbon acetyl group in acetyl-CoA is transferred to the four-carbon compound of oxaloacetate to form the six-carbon compound of citrate. In a series of reactions two carbons in citrate are oxidized to CO2 and the reaction pathway supplies NADH for use in the oxidative phosphorylation and other metabolic processes. The pathway also supplies important precursor metabolites including 2-oxoglutarate. At the end of the cycle the remaining four-carbon part is transformed back to oxaloacetate. According to the genome sequence data, many organisms seem to lack genes for the full cycle, but contain genes for specific segments.

[Modules complete in this genome]
Citrate cycle, first carbon oxidation, oxaloacetate => 2-oxoglutarate (M00010)
Pyruvate oxidation, pyruvate => acetyl-CoA (M00307)

[Related pathways]
Glycolysis / Gluconeogenesis; Ascorbate and aldarate metabolism; Fatty acid biosynthesis; Fatty acid degradation; Oxidative phosphorylation; Arginine biosynthesis; Alanine, aspartate and glutamate metabolism; Valine, leucine and isoleucine degradation; D-Amino acid metabolism; Glyoxylate and dicarboxylate metabolism
